modelKMX_Inulinase (edkerk/pcSecYeastSpecies): Transport (part 10 of 111)
Organism: an organism or community that the file does not name
21474 reactions and 269 genes.
The model file names no subsystems; reactions are grouped by the subsystem or pathway that their identifiers have in BiGG, VMH, KEGG or MetaCyc, so a group may be only a fragment of its pathway.

1045. KLMA_20485_M9_ERNG_FL_NG_Htm1p_Pdi1P complex ER demanosylation (KLMA_20485_ERAD4A_sec_Mnl1p_Pdi1p_complex)
   H2O[endoplasmic reticulum] + KLMA_20485_M9_misf_G2 [endoplasmic reticulum] -> D-mannose [endoplasmic reticulum] + KLMA_20485_M9_misf_G3 [endoplasmic reticulum]

1046. KLMA 20485 M9 cycle accumulation sec acc kar2p complex (KLMA_20485_cycle_accumulation_sec_acc_Kar2p_complex)
   70 H2O[endoplasmic reticulum] + 70 ATP [endoplasmic reticulum] + KLMA_20485_M9_misf2 [endoplasmic reticulum] -> 70 H+[endoplasmic reticulum] + 70 phosphate [endoplasmic reticulum] + 70 ADP [endoplasmic reticulum] + KLMA_20485_M9_misfolding_acc [endoplasmic reticulum]

1047. KLMA_20490_ERNG_FLI_NG_Cwh41p_complex ER Glycan trimming I (KLMA_20490_ERNG_FLI_NG_sec_Cwh41p_complex)
   H2O[endoplasmic reticulum] + KLMA_20490_G3M9 [endoplasmic reticulum] -> D-glucose[endoplasmic reticulum] + KLMA_20490_G2M9 [endoplasmic reticulum]

1048. KLMA_20490_ERNG_FLII_NG_Rot2p_complex ER Glycan trimming II (KLMA_20490_ERNG_FLII_NG_sec_Rot2p_complex)
   H2O[endoplasmic reticulum] + KLMA_20490_G2M9 [endoplasmic reticulum] -> D-glucose[endoplasmic reticulum] + KLMA_20490_G1M9 [endoplasmic reticulum]

1049. KLMA_20490_ERNG_FLIII_NG_Rot2p_complex ER Glycan trimming III (KLMA_20490_ERNG_FLIII_NG_sec_Rot2p_complex)
   H2O[endoplasmic reticulum] + KLMA_20490_G1M9 [endoplasmic reticulum] -> D-glucose[endoplasmic reticulum] + KLMA_20490_M9 [endoplasmic reticulum]

1050. KLMA_20490_ERNG_FLIV_NG_Mns1p_complex ER demanosylation I (KLMA_20490_ERNG_FLIV_NG_sec_Mns1p_complex)
   H2O[endoplasmic reticulum] + KLMA_20490_M9 [endoplasmic reticulum] -> D-mannose [endoplasmic reticulum] + KLMA_20490_M8 [endoplasmic reticulum]

1051. KLMA_20490_M8_COPII_TransM_ERGL1B_sec_Sec12p_Sar1p_Sec23p_Sec24p_Bet1p_Bos1p_complex Pre budding complex forming for soluble proteins (KLMA_20490_COPII_TransM_ERGL1B_sec_Sec12p_Sar1p_Sec23p_Sec24p_Bet1p_Bos1p_complex)
   H2O[endoplasmic reticulum] + GTP [endoplasmic reticulum] + KLMA_20490_M8 [endoplasmic reticulum] -> H+[endoplasmic reticulum] + GDP [endoplasmic reticulum] + phosphate [endoplasmic reticulum] + KLMA_20490_M8_COP_coated [endoplasmic reticulum]

1052. KLMA_20490_M8_COPII_common_ERGLA_Sec12p_Sar1p_Sec23p_Sec24p_Erv29p COPII formation (KLMA_20490_COPII_ERGL_sec_Sec13p_Sec31p_Sec16p_Sed4p_Sec5p_Sec17p_complex)
   KLMA_20490_M8_COP_coated [endoplasmic reticulum] -> KLMA 20490 M8 COP coated [cytoplasm]

1053. KLMA_20490_M8_COPII_common_ERGLA_Ypt1p_Uso1p_bug1p_Bet3p_Bet5p_Trs20p_Trs23p_Trs31p_Trs33p COPII fusion (KLMA_20490_COPII_ERGL_sec_Ypt1p_Uso1p_bug1p_Bet3p_Bet5p_Trs20p_Trs23p_Trs31p_Trs33p_complex)
   H2O [cytoplasm] + GTP [cytoplasm] + KLMA 20490 M8 COP coated [cytoplasm] -> H+ [cytoplasm] + phosphate [cytoplasm] + GDP [cytoplasm] + KLMA 20490 M8[Golgi] [Golgi]

1054. KLMA 20490 M9 ERAD misfold sec Kar2p complex (KLMA_20490_misfold_ERAD_sec_Kar2p_complex)
   14 H2O[endoplasmic reticulum] + 14 ATP [endoplasmic reticulum] + KLMA_20490_M9 [endoplasmic reticulum] -> 14 H+[endoplasmic reticulum] + 14 phosphate [endoplasmic reticulum] + 14 ADP [endoplasmic reticulum] + KLMA_20490_M9_misf [endoplasmic reticulum]

1055. KLMA_20490_M9_ER demanosylation_s_ERAD3A_sec_Mns1p_complex (KLMA_20490_ERAD3A_sec_Mns1p_complex)
   H2O[endoplasmic reticulum] + KLMA_20490_M9_misf_G1 [endoplasmic reticulum] -> D-mannose [endoplasmic reticulum] + KLMA_20490_M9_misf_G2 [endoplasmic reticulum]

1056. KLMA_20490_M9_ERNG_FL_NG_Htm1p_Pdi1P complex ER demanosylation (KLMA_20490_ERAD4A_sec_Mnl1p_Pdi1p_complex)
   H2O[endoplasmic reticulum] + KLMA_20490_M9_misf_G2 [endoplasmic reticulum] -> D-mannose [endoplasmic reticulum] + KLMA_20490_M9_misf_G3 [endoplasmic reticulum]

1057. KLMA 20490 M9 cycle accumulation sec acc kar2p complex (KLMA_20490_cycle_accumulation_sec_acc_Kar2p_complex)
   140 H2O[endoplasmic reticulum] + 140 ATP [endoplasmic reticulum] + KLMA_20490_M9_misf2 [endoplasmic reticulum] -> 140 H+[endoplasmic reticulum] + 140 phosphate [endoplasmic reticulum] + 140 ADP [endoplasmic reticulum] + KLMA_20490_M9_misfolding_acc [endoplasmic reticulum]

1058. KLMA 20505 ERAD misfold sec Kar2p complex (KLMA_20505_misfold_ERAD_sec_Kar2p_complex)
   26 H2O[endoplasmic reticulum] + 26 ATP [endoplasmic reticulum] + KLMA_20505 [endoplasmic reticulum] -> 26 H+[endoplasmic reticulum] + 26 phosphate [endoplasmic reticulum] + 26 ADP [endoplasmic reticulum] + KLMA_20505_misf [endoplasmic reticulum]

1059. KLMA 20505 cycle accumulation sec acc kar2p complex (KLMA_20505_cycle_accumulation_sec_acc_Kar2p_complex)
   260 H2O[endoplasmic reticulum] + 260 ATP [endoplasmic reticulum] + KLMA_20505_misf2 [endoplasmic reticulum] -> 260 H+[endoplasmic reticulum] + 260 phosphate [endoplasmic reticulum] + 260 ADP [endoplasmic reticulum] + KLMA_20505_misfolding_acc [endoplasmic reticulum]

1060. KLMA_20505_COPII_TransM_ERGL1B_sec_Sec12p_Sar1p_Sec23p_Sec24p_Bet1p_Bos1p_complex Pre budding complex forming for soluble proteins (KLMA_20505_COPII_TransM_ERGL1B_sec_Sec12p_Sar1p_Sec23p_Sec24p_Bet1p_Bos1p_complex)
   H2O[endoplasmic reticulum] + GTP [endoplasmic reticulum] + KLMA_20505 [endoplasmic reticulum] -> H+[endoplasmic reticulum] + GDP [endoplasmic reticulum] + phosphate [endoplasmic reticulum] + KLMA_20505_COP_coated [endoplasmic reticulum]

1061. KLMA_20505_COPII_common_ERGLA_Sec12p_Sar1p_Sec23p_Sec24p_Erv29p COPII formation (KLMA_20505_COPII_ERGL_sec_Sec13p_Sec31p_Sec16p_Sed4p_Sec5p_Sec17p_complex)
   KLMA_20505_COP_coated [endoplasmic reticulum] -> KLMA 20505 COP coated [cytoplasm]

1062. KLMA_20505_COPII_common_ERGLA_Ypt1p_Uso1p_bug1p_Bet3p_Bet5p_Trs20p_Trs23p_Trs31p_Trs33p COPII fusion (KLMA_20505_COPII_ERGL_sec_Ypt1p_Uso1p_bug1p_Bet3p_Bet5p_Trs20p_Trs23p_Trs31p_Trs33p_complex)
   H2O [cytoplasm] + GTP [cytoplasm] + KLMA 20505 COP coated [cytoplasm] -> H+ [cytoplasm] + phosphate [cytoplasm] + GDP [cytoplasm] + KLMA_20505[Golgi] [Golgi]

1063. KLMA 20544 ERAD misfold sec Kar2p complex (KLMA_20544_misfold_ERAD_sec_Kar2p_complex)
   15 H2O[endoplasmic reticulum] + 15 ATP [endoplasmic reticulum] + KLMA_20544 [endoplasmic reticulum] -> 15 H+[endoplasmic reticulum] + 15 phosphate [endoplasmic reticulum] + 15 ADP [endoplasmic reticulum] + KLMA_20544_misf [endoplasmic reticulum]

1064. KLMA_30485_GPI_GPI transfer using sugar and lipid dispatched from misfolded GPI protein_GPIR_complex (KLMA_30485_GPIRIB_sec_GPIR_complex)
   6-O-2-O-alpha-D-mannosyl-(1-2)-{alpha-D-mannosyl-2-O-((2-aminoethyl)phosphoryl)-(1-2)-alpha-D-mannosyl-(1-6)-2-O-((2-aminoethyl)phosphoryl)-alpha-D-mannosyl-(1-4)-alpha-D-glucosaminyl}-O-inositol-P-ceramide C (C26) [endoplasmic reticulum] + KLMA_30485 [endoplasmic reticulum] -> H2O[endoplasmic reticulum] + KLMA_30485_GPI_G6 [endoplasmic reticulum]

1065. KLMA_30485_GPI_G6_OG_EROG_Pmt2p_Pmt5p_Pmt1p_Pmt6p_Pmt4p_Pmt3p_complex ER O-glycosylation (KLMA_30485_OG_EROG_sec_Pmt2p_Pmt5p_Pmt1p_Pmt6p_Pmt4p_Pmt3p_complex)
   dolichyl D-mannosyl phosphate [endoplasmic reticulum] + KLMA_30485_GPI_G6 [endoplasmic reticulum] -> dolichyl phosphate[endoplasmic reticulum] + KLMA_30485_GPI_G6_OG_M1 [endoplasmic reticulum]

1066. KLMA_30485_GPI_G6_OG_M1_ERNG_NG_OSTC_complex ER N-glycosylation (KLMA_30485_ERNG_NG_sec_OSTC_complex)
   3 Glucose(3)Mannose(9)GlucoseNAc(2)-PP-dolichol [endoplasmic reticulum] + KLMA_30485_GPI_G6_OG_M1 [endoplasmic reticulum] -> 3 dolichyl phosphate[endoplasmic reticulum] + KLMA_30485_GPI_G6_OG_M1_G3M9 [endoplasmic reticulum]

1067. KLMA_30485_GPI_G6_OG_M1_ERNG_FLI_NG_Cwh41p_complex ER Glycan trimming I (KLMA_30485_ERNG_FLI_NG_sec_Cwh41p_complex)
   3 H2O[endoplasmic reticulum] + KLMA_30485_GPI_G6_OG_M1_G3M9 [endoplasmic reticulum] -> 3 D-glucose[endoplasmic reticulum] + KLMA_30485_GPI_G6_OG_M1_G2M9 [endoplasmic reticulum]

1068. KLMA_30485_GPI_G6_OG_M1_ERNG_FLII_NG_Rot2p_complex ER Glycan trimming II (KLMA_30485_ERNG_FLII_NG_sec_Rot2p_complex)
   3 H2O[endoplasmic reticulum] + KLMA_30485_GPI_G6_OG_M1_G2M9 [endoplasmic reticulum] -> 3 D-glucose[endoplasmic reticulum] + KLMA_30485_GPI_G6_OG_M1_G1M9 [endoplasmic reticulum]

1069. KLMA_30485_GPI_G6_OG_M1_ERNG_FLIII_NG_Rot2p_complex ER Glycan trimming III (KLMA_30485_ERNG_FLIII_NG_sec_Rot2p_complex)
   3 H2O[endoplasmic reticulum] + KLMA_30485_GPI_G6_OG_M1_G1M9 [endoplasmic reticulum] -> 3 D-glucose[endoplasmic reticulum] + KLMA_30485_GPI_G6_OG_M1_M9 [endoplasmic reticulum]

1070. KLMA_30485_GPI_G6_OG_M1_ERNG_FLIV_NG_Mns1p_complex ER demanosylation I (KLMA_30485_ERNG_FLIV_NG_sec_Mns1p_complex)
   3 H2O[endoplasmic reticulum] + KLMA_30485_GPI_G6_OG_M1_M9 [endoplasmic reticulum] -> 3 D-mannose [endoplasmic reticulum] + KLMA_30485_GPI_G6_OG_M1_M8 [endoplasmic reticulum]

1071. KLMA_30485_GPI_G6_OG_M1_M8_COPII_GPI_ERGL1C_sec_Sec12p_Sar1p_Sec23p_Sec24p_Emp24p_Erp1p_Erp2p_Erv25p_Bos1p_Bet1p_complex Pre budding complex forming for GPI-anchored proteins (KLMA_30485_COPII_GPI_ERGL1C_sec_Sec12p_Sar1p_Sec23p_Sec24p_Emp24p_Erp1p_Erp2p_Erv25p_Bos1p_Bet1p_complex)
   H2O[endoplasmic reticulum] + GTP [endoplasmic reticulum] + KLMA_30485_GPI_G6_OG_M1_M8 [endoplasmic reticulum] -> H+[endoplasmic reticulum] + GDP [endoplasmic reticulum] + phosphate [endoplasmic reticulum] + KLMA_30485_GPI_G6_OG_M1_M8_GPI_G1_COP [endoplasmic reticulum]

1072. KLMA_30485_GPI_G6_OG_M1_M8_COPII_GPI_ERGLB_Sec13p_Sec31p_Sec16p_Sed4p_Sec5p_Sec17p COPII formation (KLMA_30485_COPII_ERGL_sec_Sec13p_Sec31p_Sec16p_Sed4p_Sec5p_Sec17p_complex)
   KLMA_30485_GPI_G6_OG_M1_M8_GPI_G1_COP [endoplasmic reticulum] -> KLMA 30485 GPI G6 OG M1 M8 GPI G2 COP [cytoplasm]

1073. KLMA_30485_GPI_G6_OG_M1_M8_COPII_GPI_ERGLB_Ypt1p_Uso1p_bug1p_Bet3p_Bet5p_Trs20p_Trs23p_Trs31p_Trs33p COPII fusion (KLMA_30485_COPII_ERGL_sec_Ypt1p_Uso1p_bug1p_Bet3p_Bet5p_Trs20p_Trs23p_Trs31p_Trs33p_complex)
   H2O [cytoplasm] + GTP [cytoplasm] + KLMA 30485 GPI G6 OG M1 M8 GPI G2 COP [cytoplasm] -> H+ [cytoplasm] + phosphate [cytoplasm] + GDP [cytoplasm] + KLMA 30485 GPI G6 OG M1 M8[Golgi] [Golgi]

1074. KLMA 30485 GPI G6 OG M1 M9 ERAD misfold sec Kar2p complex (KLMA_30485_misfold_ERAD_sec_Kar2p_complex)
   15 H2O[endoplasmic reticulum] + 15 ATP [endoplasmic reticulum] + KLMA_30485_GPI_G6_OG_M1_M9 [endoplasmic reticulum] -> 15 H+[endoplasmic reticulum] + 15 phosphate [endoplasmic reticulum] + 15 ADP [endoplasmic reticulum] + KLMA_30485_GPI_G6_OG_M1_M9_misf [endoplasmic reticulum]

1075. KLMA 20544 cycle accumulation sec acc kar2p complex (KLMA_20544_cycle_accumulation_sec_acc_Kar2p_complex)
   150 H2O[endoplasmic reticulum] + 150 ATP [endoplasmic reticulum] + KLMA_20544_misf2 [endoplasmic reticulum] -> 150 H+[endoplasmic reticulum] + 150 phosphate [endoplasmic reticulum] + 150 ADP [endoplasmic reticulum] + KLMA_20544_misfolding_acc [endoplasmic reticulum]

1076. KLMA_20544_COPII_TransM_ERGL1B_sec_Sec12p_Sar1p_Sec23p_Sec24p_Bet1p_Bos1p_complex Pre budding complex forming for soluble proteins (KLMA_20544_COPII_TransM_ERGL1B_sec_Sec12p_Sar1p_Sec23p_Sec24p_Bet1p_Bos1p_complex)
   H2O[endoplasmic reticulum] + GTP [endoplasmic reticulum] + KLMA_20544 [endoplasmic reticulum] -> H+[endoplasmic reticulum] + GDP [endoplasmic reticulum] + phosphate [endoplasmic reticulum] + KLMA_20544_COP_coated [endoplasmic reticulum]

1077. KLMA_20544_COPII_common_ERGLA_Sec12p_Sar1p_Sec23p_Sec24p_Erv29p COPII formation (KLMA_20544_COPII_ERGL_sec_Sec13p_Sec31p_Sec16p_Sed4p_Sec5p_Sec17p_complex)
   KLMA_20544_COP_coated [endoplasmic reticulum] -> KLMA 20544 COP coated [cytoplasm]

1078. KLMA_20544_COPII_common_ERGLA_Ypt1p_Uso1p_bug1p_Bet3p_Bet5p_Trs20p_Trs23p_Trs31p_Trs33p COPII fusion (KLMA_20544_COPII_ERGL_sec_Ypt1p_Uso1p_bug1p_Bet3p_Bet5p_Trs20p_Trs23p_Trs31p_Trs33p_complex)
   H2O [cytoplasm] + GTP [cytoplasm] + KLMA 20544 COP coated [cytoplasm] -> H+ [cytoplasm] + phosphate [cytoplasm] + GDP [cytoplasm] + KLMA_20544[Golgi] [Golgi]

1079. KLMA_20551_ERNG_FLI_NG_Cwh41p_complex ER Glycan trimming I (KLMA_20551_ERNG_FLI_NG_sec_Cwh41p_complex)
   H2O[endoplasmic reticulum] + KLMA_20551_G3M9 [endoplasmic reticulum] -> D-glucose[endoplasmic reticulum] + KLMA_20551_G2M9 [endoplasmic reticulum]

1080. KLMA_20551_ERNG_FLII_NG_Rot2p_complex ER Glycan trimming II (KLMA_20551_ERNG_FLII_NG_sec_Rot2p_complex)
   H2O[endoplasmic reticulum] + KLMA_20551_G2M9 [endoplasmic reticulum] -> D-glucose[endoplasmic reticulum] + KLMA_20551_G1M9 [endoplasmic reticulum]

1081. KLMA_20551_ERNG_FLIII_NG_Rot2p_complex ER Glycan trimming III (KLMA_20551_ERNG_FLIII_NG_sec_Rot2p_complex)
   H2O[endoplasmic reticulum] + KLMA_20551_G1M9 [endoplasmic reticulum] -> D-glucose[endoplasmic reticulum] + KLMA_20551_M9 [endoplasmic reticulum]

1082. KLMA_20551_ERNG_FLIV_NG_Mns1p_complex ER demanosylation I (KLMA_20551_ERNG_FLIV_NG_sec_Mns1p_complex)
   H2O[endoplasmic reticulum] + KLMA_20551_M9 [endoplasmic reticulum] -> D-mannose [endoplasmic reticulum] + KLMA_20551_M8 [endoplasmic reticulum]

1083. KLMA_20551_M8_COPII_TransM_ERGL1B_sec_Sec12p_Sar1p_Sec23p_Sec24p_Bet1p_Bos1p_complex Pre budding complex forming for soluble proteins (KLMA_20551_COPII_TransM_ERGL1B_sec_Sec12p_Sar1p_Sec23p_Sec24p_Bet1p_Bos1p_complex)
   H2O[endoplasmic reticulum] + GTP [endoplasmic reticulum] + KLMA_20551_M8 [endoplasmic reticulum] -> H+[endoplasmic reticulum] + GDP [endoplasmic reticulum] + phosphate [endoplasmic reticulum] + KLMA_20551_M8_COP_coated [endoplasmic reticulum]

1084. KLMA_20551_M8_COPII_common_ERGLA_Sec12p_Sar1p_Sec23p_Sec24p_Erv29p COPII formation (KLMA_20551_COPII_ERGL_sec_Sec13p_Sec31p_Sec16p_Sed4p_Sec5p_Sec17p_complex)
   KLMA_20551_M8_COP_coated [endoplasmic reticulum] -> KLMA 20551 M8 COP coated [cytoplasm]

1085. KLMA_20551_M8_COPII_common_ERGLA_Ypt1p_Uso1p_bug1p_Bet3p_Bet5p_Trs20p_Trs23p_Trs31p_Trs33p COPII fusion (KLMA_20551_COPII_ERGL_sec_Ypt1p_Uso1p_bug1p_Bet3p_Bet5p_Trs20p_Trs23p_Trs31p_Trs33p_complex)
   H2O [cytoplasm] + GTP [cytoplasm] + KLMA 20551 M8 COP coated [cytoplasm] -> H+ [cytoplasm] + phosphate [cytoplasm] + GDP [cytoplasm] + KLMA 20551 M8[Golgi] [Golgi]

1086. KLMA 20551 M9 ERAD misfold sec Kar2p complex (KLMA_20551_misfold_ERAD_sec_Kar2p_complex)
   13 H2O[endoplasmic reticulum] + 13 ATP [endoplasmic reticulum] + KLMA_20551_M9 [endoplasmic reticulum] -> 13 H+[endoplasmic reticulum] + 13 phosphate [endoplasmic reticulum] + 13 ADP [endoplasmic reticulum] + KLMA_20551_M9_misf [endoplasmic reticulum]

1087. KLMA_20551_M9_ER demanosylation_s_ERAD3A_sec_Mns1p_complex (KLMA_20551_ERAD3A_sec_Mns1p_complex)
   H2O[endoplasmic reticulum] + KLMA_20551_M9_misf_G1 [endoplasmic reticulum] -> D-mannose [endoplasmic reticulum] + KLMA_20551_M9_misf_G2 [endoplasmic reticulum]

1088. KLMA_20551_M9_ERNG_FL_NG_Htm1p_Pdi1P complex ER demanosylation (KLMA_20551_ERAD4A_sec_Mnl1p_Pdi1p_complex)
   H2O[endoplasmic reticulum] + KLMA_20551_M9_misf_G2 [endoplasmic reticulum] -> D-mannose [endoplasmic reticulum] + KLMA_20551_M9_misf_G3 [endoplasmic reticulum]

1089. KLMA 20551 M9 cycle accumulation sec acc kar2p complex (KLMA_20551_cycle_accumulation_sec_acc_Kar2p_complex)
   130 H2O[endoplasmic reticulum] + 130 ATP [endoplasmic reticulum] + KLMA_20551_M9_misf2 [endoplasmic reticulum] -> 130 H+[endoplasmic reticulum] + 130 phosphate [endoplasmic reticulum] + 130 ADP [endoplasmic reticulum] + KLMA_20551_M9_misfolding_acc [endoplasmic reticulum]

1090. KLMA 20580 ERAD misfold sec Kar2p complex (KLMA_20580_misfold_ERAD_sec_Kar2p_complex)
   15 H2O[endoplasmic reticulum] + 15 ATP [endoplasmic reticulum] + KLMA_20580 [endoplasmic reticulum] -> 15 H+[endoplasmic reticulum] + 15 phosphate [endoplasmic reticulum] + 15 ADP [endoplasmic reticulum] + KLMA_20580_misf [endoplasmic reticulum]

1091. KLMA 20580 cycle accumulation sec acc kar2p complex (KLMA_20580_cycle_accumulation_sec_acc_Kar2p_complex)
   150 H2O[endoplasmic reticulum] + 150 ATP [endoplasmic reticulum] + KLMA_20580_misf2 [endoplasmic reticulum] -> 150 H+[endoplasmic reticulum] + 150 phosphate [endoplasmic reticulum] + 150 ADP [endoplasmic reticulum] + KLMA_20580_misfolding_acc [endoplasmic reticulum]

1092. KLMA_20580_COPII_TransM_ERGL1B_sec_Sec12p_Sar1p_Sec23p_Sec24p_Bet1p_Bos1p_complex Pre budding complex forming for soluble proteins (KLMA_20580_COPII_TransM_ERGL1B_sec_Sec12p_Sar1p_Sec23p_Sec24p_Bet1p_Bos1p_complex)
   H2O[endoplasmic reticulum] + GTP [endoplasmic reticulum] + KLMA_20580 [endoplasmic reticulum] -> H+[endoplasmic reticulum] + GDP [endoplasmic reticulum] + phosphate [endoplasmic reticulum] + KLMA_20580_COP_coated [endoplasmic reticulum]

1093. KLMA_20580_COPII_common_ERGLA_Sec12p_Sar1p_Sec23p_Sec24p_Erv29p COPII formation (KLMA_20580_COPII_ERGL_sec_Sec13p_Sec31p_Sec16p_Sed4p_Sec5p_Sec17p_complex)
   KLMA_20580_COP_coated [endoplasmic reticulum] -> KLMA 20580 COP coated [cytoplasm]

1094. KLMA_20580_COPII_common_ERGLA_Ypt1p_Uso1p_bug1p_Bet3p_Bet5p_Trs20p_Trs23p_Trs31p_Trs33p COPII fusion (KLMA_20580_COPII_ERGL_sec_Ypt1p_Uso1p_bug1p_Bet3p_Bet5p_Trs20p_Trs23p_Trs31p_Trs33p_complex)
   H2O [cytoplasm] + GTP [cytoplasm] + KLMA 20580 COP coated [cytoplasm] -> H+ [cytoplasm] + phosphate [cytoplasm] + GDP [cytoplasm] + KLMA_20580[Golgi] [Golgi]

1095. KLMA 20586 ERAD misfold sec Kar2p complex (KLMA_20586_misfold_ERAD_sec_Kar2p_complex)
   8 H2O[endoplasmic reticulum] + 8 ATP [endoplasmic reticulum] + KLMA_20586 [endoplasmic reticulum] -> 8 H+[endoplasmic reticulum] + 8 phosphate [endoplasmic reticulum] + 8 ADP [endoplasmic reticulum] + KLMA_20586_misf [endoplasmic reticulum]

1096. KLMA 20586 cycle accumulation sec acc kar2p complex (KLMA_20586_cycle_accumulation_sec_acc_Kar2p_complex)
   80 H2O[endoplasmic reticulum] + 80 ATP [endoplasmic reticulum] + KLMA_20586_misf2 [endoplasmic reticulum] -> 80 H+[endoplasmic reticulum] + 80 phosphate [endoplasmic reticulum] + 80 ADP [endoplasmic reticulum] + KLMA_20586_misfolding_acc [endoplasmic reticulum]

1097. KLMA_20586_COPII_TransM_ERGL1B_sec_Sec12p_Sar1p_Sec23p_Sec24p_Bet1p_Bos1p_complex Pre budding complex forming for soluble proteins (KLMA_20586_COPII_TransM_ERGL1B_sec_Sec12p_Sar1p_Sec23p_Sec24p_Bet1p_Bos1p_complex)
   H2O[endoplasmic reticulum] + GTP [endoplasmic reticulum] + KLMA_20586 [endoplasmic reticulum] -> H+[endoplasmic reticulum] + GDP [endoplasmic reticulum] + phosphate [endoplasmic reticulum] + KLMA_20586_COP_coated [endoplasmic reticulum]

1098. KLMA_20586_COPII_common_ERGLA_Sec12p_Sar1p_Sec23p_Sec24p_Erv29p COPII formation (KLMA_20586_COPII_ERGL_sec_Sec13p_Sec31p_Sec16p_Sed4p_Sec5p_Sec17p_complex)
   KLMA_20586_COP_coated [endoplasmic reticulum] -> KLMA 20586 COP coated [cytoplasm]

1099. KLMA_20586_COPII_common_ERGLA_Ypt1p_Uso1p_bug1p_Bet3p_Bet5p_Trs20p_Trs23p_Trs31p_Trs33p COPII fusion (KLMA_20586_COPII_ERGL_sec_Ypt1p_Uso1p_bug1p_Bet3p_Bet5p_Trs20p_Trs23p_Trs31p_Trs33p_complex)
   H2O [cytoplasm] + GTP [cytoplasm] + KLMA 20586 COP coated [cytoplasm] -> H+ [cytoplasm] + phosphate [cytoplasm] + GDP [cytoplasm] + KLMA_20586[Golgi] [Golgi]

1100. KLMA 20587 ERAD misfold sec Kar2p complex (KLMA_20587_misfold_ERAD_sec_Kar2p_complex)
   7 H2O[endoplasmic reticulum] + 7 ATP [endoplasmic reticulum] + KLMA_20587 [endoplasmic reticulum] -> 7 H+[endoplasmic reticulum] + 7 phosphate [endoplasmic reticulum] + 7 ADP [endoplasmic reticulum] + KLMA_20587_misf [endoplasmic reticulum]

1101. KLMA 20587 cycle accumulation sec acc kar2p complex (KLMA_20587_cycle_accumulation_sec_acc_Kar2p_complex)
   70 H2O[endoplasmic reticulum] + 70 ATP [endoplasmic reticulum] + KLMA_20587_misf2 [endoplasmic reticulum] -> 70 H+[endoplasmic reticulum] + 70 phosphate [endoplasmic reticulum] + 70 ADP [endoplasmic reticulum] + KLMA_20587_misfolding_acc [endoplasmic reticulum]

1102. KLMA_20587_COPII_TransM_ERGL1B_sec_Sec12p_Sar1p_Sec23p_Sec24p_Bet1p_Bos1p_complex Pre budding complex forming for soluble proteins (KLMA_20587_COPII_TransM_ERGL1B_sec_Sec12p_Sar1p_Sec23p_Sec24p_Bet1p_Bos1p_complex)
   H2O[endoplasmic reticulum] + GTP [endoplasmic reticulum] + KLMA_20587 [endoplasmic reticulum] -> H+[endoplasmic reticulum] + GDP [endoplasmic reticulum] + phosphate [endoplasmic reticulum] + KLMA_20587_COP_coated [endoplasmic reticulum]

1103. KLMA_20587_COPII_common_ERGLA_Sec12p_Sar1p_Sec23p_Sec24p_Erv29p COPII formation (KLMA_20587_COPII_ERGL_sec_Sec13p_Sec31p_Sec16p_Sed4p_Sec5p_Sec17p_complex)
   KLMA_20587_COP_coated [endoplasmic reticulum] -> KLMA 20587 COP coated [cytoplasm]

1104. KLMA_20587_COPII_common_ERGLA_Ypt1p_Uso1p_bug1p_Bet3p_Bet5p_Trs20p_Trs23p_Trs31p_Trs33p COPII fusion (KLMA_20587_COPII_ERGL_sec_Ypt1p_Uso1p_bug1p_Bet3p_Bet5p_Trs20p_Trs23p_Trs31p_Trs33p_complex)
   H2O [cytoplasm] + GTP [cytoplasm] + KLMA 20587 COP coated [cytoplasm] -> H+ [cytoplasm] + phosphate [cytoplasm] + GDP [cytoplasm] + KLMA_20587[Golgi] [Golgi]

1105. KLMA 20592 ERAD misfold sec Kar2p complex (KLMA_20592_misfold_ERAD_sec_Kar2p_complex)
   9 H2O[endoplasmic reticulum] + 9 ATP [endoplasmic reticulum] + KLMA_20592 [endoplasmic reticulum] -> 9 H+[endoplasmic reticulum] + 9 phosphate [endoplasmic reticulum] + 9 ADP [endoplasmic reticulum] + KLMA_20592_misf [endoplasmic reticulum]

1106. KLMA 20592 cycle accumulation sec acc kar2p complex (KLMA_20592_cycle_accumulation_sec_acc_Kar2p_complex)
   90 H2O[endoplasmic reticulum] + 90 ATP [endoplasmic reticulum] + KLMA_20592_misf2 [endoplasmic reticulum] -> 90 H+[endoplasmic reticulum] + 90 phosphate [endoplasmic reticulum] + 90 ADP [endoplasmic reticulum] + KLMA_20592_misfolding_acc [endoplasmic reticulum]

1107. KLMA_20592_COPII_TransM_ERGL1B_sec_Sec12p_Sar1p_Sec23p_Sec24p_Bet1p_Bos1p_complex Pre budding complex forming for soluble proteins (KLMA_20592_COPII_TransM_ERGL1B_sec_Sec12p_Sar1p_Sec23p_Sec24p_Bet1p_Bos1p_complex)
   H2O[endoplasmic reticulum] + GTP [endoplasmic reticulum] + KLMA_20592 [endoplasmic reticulum] -> H+[endoplasmic reticulum] + GDP [endoplasmic reticulum] + phosphate [endoplasmic reticulum] + KLMA_20592_COP_coated [endoplasmic reticulum]

1108. KLMA_20592_COPII_common_ERGLA_Sec12p_Sar1p_Sec23p_Sec24p_Erv29p COPII formation (KLMA_20592_COPII_ERGL_sec_Sec13p_Sec31p_Sec16p_Sed4p_Sec5p_Sec17p_complex)
   KLMA_20592_COP_coated [endoplasmic reticulum] -> KLMA 20592 COP coated [cytoplasm]

1109. KLMA_20592_COPII_common_ERGLA_Ypt1p_Uso1p_bug1p_Bet3p_Bet5p_Trs20p_Trs23p_Trs31p_Trs33p COPII fusion (KLMA_20592_COPII_ERGL_sec_Ypt1p_Uso1p_bug1p_Bet3p_Bet5p_Trs20p_Trs23p_Trs31p_Trs33p_complex)
   H2O [cytoplasm] + GTP [cytoplasm] + KLMA 20592 COP coated [cytoplasm] -> H+ [cytoplasm] + phosphate [cytoplasm] + GDP [cytoplasm] + KLMA_20592[Golgi] [Golgi]

1110. KLMA_20600_ERNG_FLI_NG_Cwh41p_complex ER Glycan trimming I (KLMA_20600_ERNG_FLI_NG_sec_Cwh41p_complex)
   2 H2O[endoplasmic reticulum] + KLMA_20600_G3M9 [endoplasmic reticulum] -> 2 D-glucose[endoplasmic reticulum] + KLMA_20600_G2M9 [endoplasmic reticulum]

1111. KLMA_20600_ERNG_FLII_NG_Rot2p_complex ER Glycan trimming II (KLMA_20600_ERNG_FLII_NG_sec_Rot2p_complex)
   2 H2O[endoplasmic reticulum] + KLMA_20600_G2M9 [endoplasmic reticulum] -> 2 D-glucose[endoplasmic reticulum] + KLMA_20600_G1M9 [endoplasmic reticulum]

1112. KLMA_20600_ERNG_FLIII_NG_Rot2p_complex ER Glycan trimming III (KLMA_20600_ERNG_FLIII_NG_sec_Rot2p_complex)
   2 H2O[endoplasmic reticulum] + KLMA_20600_G1M9 [endoplasmic reticulum] -> 2 D-glucose[endoplasmic reticulum] + KLMA_20600_M9 [endoplasmic reticulum]

1113. KLMA_20600_ERNG_FLIV_NG_Mns1p_complex ER demanosylation I (KLMA_20600_ERNG_FLIV_NG_sec_Mns1p_complex)
   2 H2O[endoplasmic reticulum] + KLMA_20600_M9 [endoplasmic reticulum] -> 2 D-mannose [endoplasmic reticulum] + KLMA_20600_M8 [endoplasmic reticulum]

1114. KLMA_20600_M8_COPII_TransM_ERGL1B_sec_Sec12p_Sar1p_Sec23p_Sec24p_Bet1p_Bos1p_complex Pre budding complex forming for soluble proteins (KLMA_20600_COPII_TransM_ERGL1B_sec_Sec12p_Sar1p_Sec23p_Sec24p_Bet1p_Bos1p_complex)
   H2O[endoplasmic reticulum] + GTP [endoplasmic reticulum] + KLMA_20600_M8 [endoplasmic reticulum] -> H+[endoplasmic reticulum] + GDP [endoplasmic reticulum] + phosphate [endoplasmic reticulum] + KLMA_20600_M8_COP_coated [endoplasmic reticulum]

1115. KLMA_20600_M8_COPII_common_ERGLA_Sec12p_Sar1p_Sec23p_Sec24p_Erv29p COPII formation (KLMA_20600_COPII_ERGL_sec_Sec13p_Sec31p_Sec16p_Sed4p_Sec5p_Sec17p_complex)
   KLMA_20600_M8_COP_coated [endoplasmic reticulum] -> KLMA 20600 M8 COP coated [cytoplasm]

1116. KLMA_20600_M8_COPII_common_ERGLA_Ypt1p_Uso1p_bug1p_Bet3p_Bet5p_Trs20p_Trs23p_Trs31p_Trs33p COPII fusion (KLMA_20600_COPII_ERGL_sec_Ypt1p_Uso1p_bug1p_Bet3p_Bet5p_Trs20p_Trs23p_Trs31p_Trs33p_complex)
   H2O [cytoplasm] + GTP [cytoplasm] + KLMA 20600 M8 COP coated [cytoplasm] -> H+ [cytoplasm] + phosphate [cytoplasm] + GDP [cytoplasm] + KLMA 20600 M8[Golgi] [Golgi]

1117. KLMA 20600 M9 ERAD misfold sec Kar2p complex (KLMA_20600_misfold_ERAD_sec_Kar2p_complex)
   14 H2O[endoplasmic reticulum] + 14 ATP [endoplasmic reticulum] + KLMA_20600_M9 [endoplasmic reticulum] -> 14 H+[endoplasmic reticulum] + 14 phosphate [endoplasmic reticulum] + 14 ADP [endoplasmic reticulum] + KLMA_20600_M9_misf [endoplasmic reticulum]

1118. KLMA_20600_M9_ER demanosylation_s_ERAD3A_sec_Mns1p_complex (KLMA_20600_ERAD3A_sec_Mns1p_complex)
   2 H2O[endoplasmic reticulum] + KLMA_20600_M9_misf_G1 [endoplasmic reticulum] -> 2 D-mannose [endoplasmic reticulum] + KLMA_20600_M9_misf_G2 [endoplasmic reticulum]

1119. KLMA_20600_M9_ERNG_FL_NG_Htm1p_Pdi1P complex ER demanosylation (KLMA_20600_ERAD4A_sec_Mnl1p_Pdi1p_complex)
   2 H2O[endoplasmic reticulum] + KLMA_20600_M9_misf_G2 [endoplasmic reticulum] -> 2 D-mannose [endoplasmic reticulum] + KLMA_20600_M9_misf_G3 [endoplasmic reticulum]

1120. KLMA 20600 M9 cycle accumulation sec acc kar2p complex (KLMA_20600_cycle_accumulation_sec_acc_Kar2p_complex)
   140 H2O[endoplasmic reticulum] + 140 ATP [endoplasmic reticulum] + KLMA_20600_M9_misf2 [endoplasmic reticulum] -> 140 H+[endoplasmic reticulum] + 140 phosphate [endoplasmic reticulum] + 140 ADP [endoplasmic reticulum] + KLMA_20600_M9_misfolding_acc [endoplasmic reticulum]

1121. KLMA_20612_OG_M1_ERNG_FLI_NG_Cwh41p_complex ER Glycan trimming I (KLMA_20612_ERNG_FLI_NG_sec_Cwh41p_complex)
   2 H2O[endoplasmic reticulum] + KLMA_20612_OG_M1_G3M9 [endoplasmic reticulum] -> 2 D-glucose[endoplasmic reticulum] + KLMA_20612_OG_M1_G2M9 [endoplasmic reticulum]

1122. KLMA_20612_OG_M1_ERNG_FLII_NG_Rot2p_complex ER Glycan trimming II (KLMA_20612_ERNG_FLII_NG_sec_Rot2p_complex)
   2 H2O[endoplasmic reticulum] + KLMA_20612_OG_M1_G2M9 [endoplasmic reticulum] -> 2 D-glucose[endoplasmic reticulum] + KLMA_20612_OG_M1_G1M9 [endoplasmic reticulum]

1123. KLMA_20612_OG_M1_ERNG_FLIII_NG_Rot2p_complex ER Glycan trimming III (KLMA_20612_ERNG_FLIII_NG_sec_Rot2p_complex)
   2 H2O[endoplasmic reticulum] + KLMA_20612_OG_M1_G1M9 [endoplasmic reticulum] -> 2 D-glucose[endoplasmic reticulum] + KLMA_20612_OG_M1_M9 [endoplasmic reticulum]

1124. KLMA_20612_OG_M1_ERNG_FLIV_NG_Mns1p_complex ER demanosylation I (KLMA_20612_ERNG_FLIV_NG_sec_Mns1p_complex)
   2 H2O[endoplasmic reticulum] + KLMA_20612_OG_M1_M9 [endoplasmic reticulum] -> 2 D-mannose [endoplasmic reticulum] + KLMA_20612_OG_M1_M8 [endoplasmic reticulum]

1125. KLMA_20612_OG_M1_M8_COPII_TransM_ERGL1B_sec_Sec12p_Sar1p_Sec23p_Sec24p_Bet1p_Bos1p_complex Pre budding complex forming for soluble proteins (KLMA_20612_COPII_TransM_ERGL1B_sec_Sec12p_Sar1p_Sec23p_Sec24p_Bet1p_Bos1p_complex)
   H2O[endoplasmic reticulum] + GTP [endoplasmic reticulum] + KLMA_20612_OG_M1_M8 [endoplasmic reticulum] -> H+[endoplasmic reticulum] + GDP [endoplasmic reticulum] + phosphate [endoplasmic reticulum] + KLMA_20612_OG_M1_M8_COP_coated [endoplasmic reticulum]

1126. KLMA_20612_OG_M1_M8_COPII_common_ERGLA_Sec12p_Sar1p_Sec23p_Sec24p_Erv29p COPII formation (KLMA_20612_COPII_ERGL_sec_Sec13p_Sec31p_Sec16p_Sed4p_Sec5p_Sec17p_complex)
   KLMA_20612_OG_M1_M8_COP_coated [endoplasmic reticulum] -> KLMA 20612 OG M1 M8 COP coated [cytoplasm]

1127. KLMA_20612_OG_M1_M8_COPII_common_ERGLA_Ypt1p_Uso1p_bug1p_Bet3p_Bet5p_Trs20p_Trs23p_Trs31p_Trs33p COPII fusion (KLMA_20612_COPII_ERGL_sec_Ypt1p_Uso1p_bug1p_Bet3p_Bet5p_Trs20p_Trs23p_Trs31p_Trs33p_complex)
   H2O [cytoplasm] + GTP [cytoplasm] + KLMA 20612 OG M1 M8 COP coated [cytoplasm] -> H+ [cytoplasm] + phosphate [cytoplasm] + GDP [cytoplasm] + KLMA 20612 OG M1 M8[Golgi] [Golgi]

1128. KLMA 20612 OG M1 M9 ERAD misfold sec Kar2p complex (KLMA_20612_misfold_ERAD_sec_Kar2p_complex)
   12 H2O[endoplasmic reticulum] + 12 ATP [endoplasmic reticulum] + KLMA_20612_OG_M1_M9 [endoplasmic reticulum] -> 12 H+[endoplasmic reticulum] + 12 phosphate [endoplasmic reticulum] + 12 ADP [endoplasmic reticulum] + KLMA_20612_OG_M1_M9_misf [endoplasmic reticulum]

1129. KLMA_20612_OG_M1_M9_ER demanosylation_s_ERAD3A_sec_Mns1p_complex (KLMA_20612_ERAD3A_sec_Mns1p_complex)
   2 H2O[endoplasmic reticulum] + KLMA_20612_OG_M1_M9_misf_G1 [endoplasmic reticulum] -> 2 D-mannose [endoplasmic reticulum] + KLMA_20612_OG_M1_M9_misf_G2 [endoplasmic reticulum]

1130. KLMA_20612_OG_M1_M9_ERNG_FL_NG_Htm1p_Pdi1P complex ER demanosylation (KLMA_20612_ERAD4A_sec_Mnl1p_Pdi1p_complex)
   2 H2O[endoplasmic reticulum] + KLMA_20612_OG_M1_M9_misf_G2 [endoplasmic reticulum] -> 2 D-mannose [endoplasmic reticulum] + KLMA_20612_OG_M1_M9_misf_G3 [endoplasmic reticulum]

1131. KLMA 20612 OG M1 M9 cycle accumulation sec acc kar2p complex (KLMA_20612_cycle_accumulation_sec_acc_Kar2p_complex)
   120 H2O[endoplasmic reticulum] + 120 ATP [endoplasmic reticulum] + KLMA_20612_OG_M1_M9_misf2 [endoplasmic reticulum] -> 120 H+[endoplasmic reticulum] + 120 phosphate [endoplasmic reticulum] + 120 ADP [endoplasmic reticulum] + KLMA_20612_OG_M1_M9_misfolding_acc [endoplasmic reticulum]

1132. KLMA 20626 OG M1 ERAD misfold sec Kar2p complex (KLMA_20626_misfold_ERAD_sec_Kar2p_complex)
   4 H2O[endoplasmic reticulum] + 4 ATP [endoplasmic reticulum] + KLMA_20626_OG_M1 [endoplasmic reticulum] -> 4 H+[endoplasmic reticulum] + 4 phosphate [endoplasmic reticulum] + 4 ADP [endoplasmic reticulum] + KLMA_20626_OG_M1_misf [endoplasmic reticulum]

1133. KLMA 20626 OG M1 cycle accumulation sec acc kar2p complex (KLMA_20626_cycle_accumulation_sec_acc_Kar2p_complex)
   40 H2O[endoplasmic reticulum] + 40 ATP [endoplasmic reticulum] + KLMA_20626_OG_M1_misf2 [endoplasmic reticulum] -> 40 H+[endoplasmic reticulum] + 40 phosphate [endoplasmic reticulum] + 40 ADP [endoplasmic reticulum] + KLMA_20626_OG_M1_misfolding_acc [endoplasmic reticulum]

1134. KLMA_20626_OG_M1_COPII_TransM_ERGL1B_sec_Sec12p_Sar1p_Sec23p_Sec24p_Bet1p_Bos1p_complex Pre budding complex forming for soluble proteins (KLMA_20626_COPII_TransM_ERGL1B_sec_Sec12p_Sar1p_Sec23p_Sec24p_Bet1p_Bos1p_complex)
   H2O[endoplasmic reticulum] + GTP [endoplasmic reticulum] + KLMA_20626_OG_M1 [endoplasmic reticulum] -> H+[endoplasmic reticulum] + GDP [endoplasmic reticulum] + phosphate [endoplasmic reticulum] + KLMA_20626_OG_M1_COP_coated [endoplasmic reticulum]

1135. KLMA_20626_OG_M1_COPII_common_ERGLA_Sec12p_Sar1p_Sec23p_Sec24p_Erv29p COPII formation (KLMA_20626_COPII_ERGL_sec_Sec13p_Sec31p_Sec16p_Sed4p_Sec5p_Sec17p_complex)
   KLMA_20626_OG_M1_COP_coated [endoplasmic reticulum] -> KLMA 20626 OG M1 COP coated [cytoplasm]

1136. KLMA_20626_OG_M1_COPII_common_ERGLA_Ypt1p_Uso1p_bug1p_Bet3p_Bet5p_Trs20p_Trs23p_Trs31p_Trs33p COPII fusion (KLMA_20626_COPII_ERGL_sec_Ypt1p_Uso1p_bug1p_Bet3p_Bet5p_Trs20p_Trs23p_Trs31p_Trs33p_complex)
   H2O [cytoplasm] + GTP [cytoplasm] + KLMA 20626 OG M1 COP coated [cytoplasm] -> H+ [cytoplasm] + phosphate [cytoplasm] + GDP [cytoplasm] + KLMA 20626 OG M1[Golgi] [Golgi]

1137. KLMA 20638 ERAD misfold sec Kar2p complex (KLMA_20638_misfold_ERAD_sec_Kar2p_complex)
   14 H2O[endoplasmic reticulum] + 14 ATP [endoplasmic reticulum] + KLMA_20638 [endoplasmic reticulum] -> 14 H+[endoplasmic reticulum] + 14 phosphate [endoplasmic reticulum] + 14 ADP [endoplasmic reticulum] + KLMA_20638_misf [endoplasmic reticulum]

1138. KLMA 20638 cycle accumulation sec acc kar2p complex (KLMA_20638_cycle_accumulation_sec_acc_Kar2p_complex)
   140 H2O[endoplasmic reticulum] + 140 ATP [endoplasmic reticulum] + KLMA_20638_misf2 [endoplasmic reticulum] -> 140 H+[endoplasmic reticulum] + 140 phosphate [endoplasmic reticulum] + 140 ADP [endoplasmic reticulum] + KLMA_20638_misfolding_acc [endoplasmic reticulum]

1139. KLMA_20638_COPII_TransM_ERGL1B_sec_Sec12p_Sar1p_Sec23p_Sec24p_Bet1p_Bos1p_complex Pre budding complex forming for soluble proteins (KLMA_20638_COPII_TransM_ERGL1B_sec_Sec12p_Sar1p_Sec23p_Sec24p_Bet1p_Bos1p_complex)
   H2O[endoplasmic reticulum] + GTP [endoplasmic reticulum] + KLMA_20638 [endoplasmic reticulum] -> H+[endoplasmic reticulum] + GDP [endoplasmic reticulum] + phosphate [endoplasmic reticulum] + KLMA_20638_COP_coated [endoplasmic reticulum]

1140. KLMA_20638_COPII_common_ERGLA_Sec12p_Sar1p_Sec23p_Sec24p_Erv29p COPII formation (KLMA_20638_COPII_ERGL_sec_Sec13p_Sec31p_Sec16p_Sed4p_Sec5p_Sec17p_complex)
   KLMA_20638_COP_coated [endoplasmic reticulum] -> KLMA 20638 COP coated [cytoplasm]

1141. KLMA_20638_COPII_common_ERGLA_Ypt1p_Uso1p_bug1p_Bet3p_Bet5p_Trs20p_Trs23p_Trs31p_Trs33p COPII fusion (KLMA_20638_COPII_ERGL_sec_Ypt1p_Uso1p_bug1p_Bet3p_Bet5p_Trs20p_Trs23p_Trs31p_Trs33p_complex)
   H2O [cytoplasm] + GTP [cytoplasm] + KLMA 20638 COP coated [cytoplasm] -> H+ [cytoplasm] + phosphate [cytoplasm] + GDP [cytoplasm] + KLMA_20638[Golgi] [Golgi]

1142. KLMA_20644_ERNG_FLI_NG_Cwh41p_complex ER Glycan trimming I (KLMA_20644_ERNG_FLI_NG_sec_Cwh41p_complex)
   8 H2O[endoplasmic reticulum] + KLMA_20644_G3M9 [endoplasmic reticulum] -> 8 D-glucose[endoplasmic reticulum] + KLMA_20644_G2M9 [endoplasmic reticulum]

1143. KLMA_20644_ERNG_FLII_NG_Rot2p_complex ER Glycan trimming II (KLMA_20644_ERNG_FLII_NG_sec_Rot2p_complex)
   8 H2O[endoplasmic reticulum] + KLMA_20644_G2M9 [endoplasmic reticulum] -> 8 D-glucose[endoplasmic reticulum] + KLMA_20644_G1M9 [endoplasmic reticulum]

1144. KLMA_20644_ERNG_FLIII_NG_Rot2p_complex ER Glycan trimming III (KLMA_20644_ERNG_FLIII_NG_sec_Rot2p_complex)
   8 H2O[endoplasmic reticulum] + KLMA_20644_G1M9 [endoplasmic reticulum] -> 8 D-glucose[endoplasmic reticulum] + KLMA_20644_M9 [endoplasmic reticulum]

1145. KLMA_20644_ERNG_FLIV_NG_Mns1p_complex ER demanosylation I (KLMA_20644_ERNG_FLIV_NG_sec_Mns1p_complex)
   8 H2O[endoplasmic reticulum] + KLMA_20644_M9 [endoplasmic reticulum] -> 8 D-mannose [endoplasmic reticulum] + KLMA_20644_M8 [endoplasmic reticulum]

1146. KLMA_20644_M8_COPII_TransM_ERGL1B_sec_Sec12p_Sar1p_Sec23p_Sec24p_Bet1p_Bos1p_complex Pre budding complex forming for soluble proteins (KLMA_20644_COPII_TransM_ERGL1B_sec_Sec12p_Sar1p_Sec23p_Sec24p_Bet1p_Bos1p_complex)
   H2O[endoplasmic reticulum] + GTP [endoplasmic reticulum] + KLMA_20644_M8 [endoplasmic reticulum] -> H+[endoplasmic reticulum] + GDP [endoplasmic reticulum] + phosphate [endoplasmic reticulum] + KLMA_20644_M8_COP_coated [endoplasmic reticulum]

1147. KLMA_20644_M8_COPII_common_ERGLA_Sec12p_Sar1p_Sec23p_Sec24p_Erv29p COPII formation (KLMA_20644_COPII_ERGL_sec_Sec13p_Sec31p_Sec16p_Sed4p_Sec5p_Sec17p_complex)
   KLMA_20644_M8_COP_coated [endoplasmic reticulum] -> KLMA 20644 M8 COP coated [cytoplasm]

1148. KLMA_20644_M8_COPII_common_ERGLA_Ypt1p_Uso1p_bug1p_Bet3p_Bet5p_Trs20p_Trs23p_Trs31p_Trs33p COPII fusion (KLMA_20644_COPII_ERGL_sec_Ypt1p_Uso1p_bug1p_Bet3p_Bet5p_Trs20p_Trs23p_Trs31p_Trs33p_complex)
   H2O [cytoplasm] + GTP [cytoplasm] + KLMA 20644 M8 COP coated [cytoplasm] -> H+ [cytoplasm] + phosphate [cytoplasm] + GDP [cytoplasm] + KLMA 20644 M8[Golgi] [Golgi]

1149. KLMA 20644 M9 ERAD misfold sec Kar2p complex (KLMA_20644_misfold_ERAD_sec_Kar2p_complex)
   39 H2O[endoplasmic reticulum] + 39 ATP [endoplasmic reticulum] + KLMA_20644_M9 [endoplasmic reticulum] -> 39 H+[endoplasmic reticulum] + 39 phosphate [endoplasmic reticulum] + 39 ADP [endoplasmic reticulum] + KLMA_20644_M9_misf [endoplasmic reticulum]

1150. KLMA_40003_GPI_GPI transfer using sugar and lipid dispatched from misfolded GPI protein_GPIR_complex (KLMA_40003_GPIRIB_sec_GPIR_complex)
   6-O-2-O-alpha-D-mannosyl-(1-2)-{alpha-D-mannosyl-2-O-((2-aminoethyl)phosphoryl)-(1-2)-alpha-D-mannosyl-(1-6)-2-O-((2-aminoethyl)phosphoryl)-alpha-D-mannosyl-(1-4)-alpha-D-glucosaminyl}-O-inositol-P-ceramide C (C26) [endoplasmic reticulum] + KLMA_40003 [endoplasmic reticulum] -> H2O[endoplasmic reticulum] + KLMA_40003_GPI_G6 [endoplasmic reticulum]

1151. KLMA_40003_GPI_G6_OG_EROG_Pmt2p_Pmt5p_Pmt1p_Pmt6p_Pmt4p_Pmt3p_complex ER O-glycosylation (KLMA_40003_OG_EROG_sec_Pmt2p_Pmt5p_Pmt1p_Pmt6p_Pmt4p_Pmt3p_complex)
   2 dolichyl D-mannosyl phosphate [endoplasmic reticulum] + KLMA_40003_GPI_G6 [endoplasmic reticulum] -> 2 dolichyl phosphate[endoplasmic reticulum] + KLMA_40003_GPI_G6_OG_M1 [endoplasmic reticulum]

1152. KLMA_40003_GPI_G6_OG_M1_ERNG_NG_OSTC_complex ER N-glycosylation (KLMA_40003_ERNG_NG_sec_OSTC_complex)
   11 Glucose(3)Mannose(9)GlucoseNAc(2)-PP-dolichol [endoplasmic reticulum] + KLMA_40003_GPI_G6_OG_M1 [endoplasmic reticulum] -> 11 dolichyl phosphate[endoplasmic reticulum] + KLMA_40003_GPI_G6_OG_M1_G3M9 [endoplasmic reticulum]

1153. KLMA_40003_GPI_G6_OG_M1_ERNG_FLI_NG_Cwh41p_complex ER Glycan trimming I (KLMA_40003_ERNG_FLI_NG_sec_Cwh41p_complex)
   11 H2O[endoplasmic reticulum] + KLMA_40003_GPI_G6_OG_M1_G3M9 [endoplasmic reticulum] -> 11 D-glucose[endoplasmic reticulum] + KLMA_40003_GPI_G6_OG_M1_G2M9 [endoplasmic reticulum]

1154. KLMA_40003_GPI_G6_OG_M1_ERNG_FLII_NG_Rot2p_complex ER Glycan trimming II (KLMA_40003_ERNG_FLII_NG_sec_Rot2p_complex)
   11 H2O[endoplasmic reticulum] + KLMA_40003_GPI_G6_OG_M1_G2M9 [endoplasmic reticulum] -> 11 D-glucose[endoplasmic reticulum] + KLMA_40003_GPI_G6_OG_M1_G1M9 [endoplasmic reticulum]

1155. KLMA_40003_GPI_G6_OG_M1_ERNG_FLIII_NG_Rot2p_complex ER Glycan trimming III (KLMA_40003_ERNG_FLIII_NG_sec_Rot2p_complex)
   11 H2O[endoplasmic reticulum] + KLMA_40003_GPI_G6_OG_M1_G1M9 [endoplasmic reticulum] -> 11 D-glucose[endoplasmic reticulum] + KLMA_40003_GPI_G6_OG_M1_M9 [endoplasmic reticulum]

1156. KLMA_40003_GPI_G6_OG_M1_ERNG_FLIV_NG_Mns1p_complex ER demanosylation I (KLMA_40003_ERNG_FLIV_NG_sec_Mns1p_complex)
   11 H2O[endoplasmic reticulum] + KLMA_40003_GPI_G6_OG_M1_M9 [endoplasmic reticulum] -> 11 D-mannose [endoplasmic reticulum] + KLMA_40003_GPI_G6_OG_M1_M8 [endoplasmic reticulum]